One subsystem of AGORA2 Eubacterium hallii DSM 3353, a genome-scale metabolic model of Eubacterium hallii DSM 3353, version 2.01: 3 reactions and 3 genes.

- H+ + Oxaloacetate -> CO2 + Pyruvate in the cytosol. Oxaloacetate Decarboxylase (EC 1.1.1.38, 1.1.1.40, 4.1.1.-, 4.1.1.3), encoded by 411469.3.peg.2320 and 411469.3.peg.2321. KEGG R00219; MetaNetX MNXR102097.
- Isocitrate + NADP+ <-> oxalatosuccinate(3-) + H+ + NADPH in the cytosol. Isocitrate:NADP+ Oxidoreductase (Decarboxylating) Ec:1.1.1.42, encoded by 411469.3.peg.323. KEGG R01899; MetaNetX MNXR105340.
- oxalatosuccinate(3-) + H+ -> 2-Oxoglutarate + CO2 in the cytosol. Oxalosuccinate:NADP+ Oxidoreductase (Decarboxylating) Ec:1.1.1.42, encoded by 411469.3.peg.323. KEGG R00268; MetaNetX MNXR105305.

Genes: 411469.3.peg.2320, 411469.3.peg.2321, 411469.3.peg.323

Subsystem: Unassigned